filtered-Reactions.tbl (DriesClose/Validation-PaRMMoSaHN): Reactions with no subsystem (part 1 of 2)
Organism: an organism or community that the file does not name
245 reactions and 117 genes.

reaction | equation | compartment | EC | gene rule | PMID
rxn05146_c0: ATP phosphohydrolase (polar-amino-acid-importing) | H2O [cytosol] + ATP [cytosol] + L-Glutamate [extracellular space] → H+ [cytosol] + ADP [cytosol] + Phosphate [cytosol] + L-Glutamate [cytosol] | several | 3.6.3.21 | OCPOBL_03790 | -
rxn05297_c0: GLUt2 | L-Glutamate [extracellular space] + H+ [extracellular space] ⇌ H+ [cytosol] + L-Glutamate [cytosol] | several | - | OCPOBL_21555 or OCPOBL_26925 | -
rxn05298_c0: Na+/glutamate symport | L-Glutamate [extracellular space] + Na+ [extracellular space] ⇌ L-Glutamate [cytosol] + Na+ [cytosol] | several | - | OCPOBL_21555 or OCPOBL_26925 | -
bio1: Bacterial Gram-positive biomass reaction | 36.5027 H2O + 0.0051655 TPP + 41.3099 ATP + 0.0051655 NAD + 0.302882 L-Glutamate + 0.302882 L-Glutamine + 0.0051655 GSH + 0.0051655 NADP + 0.0434227 UTP + 0.0051655 FAD + 0.131708 L-Methionine + 0.0051655 S-Adenosyl-L-methionine + 0.0051655 CoA + 0.25153 L-Serine + 0.065235 GTP + 0.172124 L-Aspartate + 0.310489 L-Alanine + 0.37563 L-Lysine + 0.172124 L-Asparagine + 0.00729445 Sulfate + 0.0051655 Riboflavin + 0.224427 L-Arginine + 0.0401912 CTP + 0.063239 L-Tryptophan + 0.204457 L-Phenylalanine + 0.128855 L-Tyrosine + 0.0660919 L-Cysteine + 0.475006 Glycine + 0.0051655 Tetrahydrofolate + 0.216819 L-Threonine + 0.403208 L-Leucine + 0.0142772 dATP + 0.0051655 Putrescine + 0.0950963 L-Histidine + 0.357086 L-Valine + 0.186864 L-Proline + 0.0051655 10-Formyltetrahydrofolate + 0.0277901 dGTP + 0.0051655 Spermidine + 0.0142772 TTP + 0.313818 L-Isoleucine + 0.0277901 dCTP + 0.0051655 Calomide + 0.00189232 Bactoprenyl diphosphate + 0.00729445 Co2+ + 0.0051655 Pyridoxal phosphate + 0.0051655 Heme + 0.00729445 Mn2+ + 0.00729445 Zn2+ + 0.00729445 fe3 + 0.0051655 ACP + 0.00729445 Ca2+ + 0.00729445 Cu2+ + 0.00729445 Fe2+ + 0.00729445 K+ + 0.00729445 Cl- + 0.00729445 Mg + 0.00868943 phosphatidylethanolamine dioctadecanoyl + 0.00868943 Diisoheptadecanoylphosphatidylethanolamine + 0.00868943 Dianteisoheptadecanoylphosphatidylethanolamine + 0.0051655 5-Methyltetrahydrofolate + 0.0051655 Siroheme + 0.00868943 Phosphatidylglycerol dioctadecanoyl + 0.00868943 Stearoylcardiolipin (B. subtilis) + 0.00868943 Diisoheptadecanoylphosphatidylglycerol + 0.00868943 Isoheptadecanoylcardiolipin (B. subtilis) + 0.00868943 Dianteisoheptadecanoylphosphatidylglycerol + 0.00868943 Anteisoheptadecanoylcardiolipin (B. subtilis) + 0.00189232 tcam + 0.00189232 Peptidoglycan polymer (n subunits) + 0.00189232 glycerol teichoic acid (n=45), linked, unsubstituted + 0.00189232 glycerol teichoic acid (n=45), linked, D-ala substituted + 0.00189232 glycerol teichoic acid (n=45), linked, glucose substituted + 0.00189232 Stearoyllipoteichoic acid (n=24), linked, unsubstituted + 0.00189232 Isoheptadecanoyllipoteichoic acid (n=24), linked, unsubstituted + 0.00189232 Anteisoheptadecanoyllipoteichoic acid (n=24), linked, unsubstituted + 0.00189232 Stearoyllipoteichoic acid (n=24), linked, glucose substituted + 0.00189232 Isoheptadecanoyllipoteichoic acid (n=24), linked, glucose substituted + 0.00189232 Anteisoheptadecanoyllipoteichoic acid (n=24), linked, glucose substituted + 0.00189232 Stearoyllipoteichoic acid (n=24), linked, N-acetyl-D-glucosamine + 0.00189232 Isoheptadecanoyllipoteichoic acid (n=24), linked, N-acetyl-D-glucosamine + 0.00189232 Anteisoheptadecanoyllipoteichoic acid (n=24), linked, N-acetyl-D-glucosamine + 0.00189232 Stearoyllipoteichoic acid (n=24), linked, D-alanine substituted + 0.00189232 Isoheptadecanoyllipoteichoic acid (n=24), linked, D-alanine substituted + 0.00189232 Anteisoheptadecanoyllipoteichoic acid (n=24), linked, D-alanine substituted → 41.257 H+ + 41.257 ADP + 41.2497 Phosphate + 0.285899 PPi + 0.0051655 Dimethylbenzimidazole + 0.0051655 apo-ACP + 0.0051655 Cobinamide + 0.00756929 Peptidoglycan polymer (n-1 subunits) + Biomass | cytosol | - | - | -
rxn05147_c0: D-Glucose-ABC transport | H2O [cytosol] + ATP [cytosol] + D-Glucose [extracellular space] → H+ [cytosol] + D-Glucose [cytosol] + ADP [cytosol] + Phosphate [cytosol] | several | 7.5.2.- | OCPOBL_00525 or OCPOBL_10250 or OCPOBL_16585 or OCPOBL_25915 | -
rxn05152_c0: ATP phosphohydrolase (polar-amino-acid-importing) | H2O [cytosol] + ATP [cytosol] + L-Aspartate [extracellular space] → H+ [cytosol] + ADP [cytosol] + Phosphate [cytosol] + L-Aspartate [cytosol] | several | 3.6.3.21 | OCPOBL_03790 | -
rxn05217_c0: Aspartate-H+ symport | L-Aspartate [extracellular space] + H+ [extracellular space] ⇌ H+ [cytosol] + L-Aspartate [cytosol] | several | - | OCPOBL_23975 or OCPOBL_26925 | -
rxn05153_c0: sulfate-transporting ATPase | H2O [cytosol] + ATP [cytosol] + Sulfate [extracellular space] → H+ [cytosol] + ADP [cytosol] + Phosphate [cytosol] + Sulfate [cytosol] | several | 3.6.3.25 | OCPOBL_04110 or OCPOBL_07145 or OCPOBL_28795 | -
rxn05651_c0: sulfate transport in via proton symport | Sulfate [extracellular space] + 2 H+ [extracellular space] ⇌ 2 H+ [cytosol] + Sulfate [cytosol] | several | 2.A.53.-.- | OCPOBL_06465 or OCPOBL_11165 | -
rxn12811_c0: sulfate transport via sodium symport | Sulfate [extracellular space] + 2 Na+ [extracellular space] ⇌ Sulfate [cytosol] + 2 Na+ [cytosol] | several | - | OCPOBL_06465 or OCPOBL_11165 | -
rxn05157_c0: Urea-ABC transport | H2O [cytosol] + ATP [cytosol] + Urea [extracellular space] → H+ [cytosol] + ADP [cytosol] + Phosphate [cytosol] + Urea [cytosol] | several | - | OCPOBL_16840 | -
rxn05667_c0: Urea transport via facilitate diffusion | Urea [extracellular space] ⇌ Urea [cytosol] | several | - | - | -
rxn05159_c0: choline transport via ABC system | H2O [cytosol] + ATP [cytosol] + Choline [extracellular space] → H+ [cytosol] + ADP [cytosol] + Phosphate [cytosol] + Choline [cytosol] | several | - | OCPOBL_03435 or OCPOBL_04725 or OCPOBL_16585 or OCPOBL_28795 | -
rxn08213_c0: choline transport via proton symport (periplasm) | Choline [extracellular space] + H+ [extracellular space] ⇌ H+ [cytosol] + Choline [cytosol] | several | - | OCPOBL_28285 | -
rxn12380_c0: transport of choline [extraorganism-cytosol](secondary symport) | H+ [extracellular space] + Choline [periplasm] ⇌ H+ [cytosol] + Choline [cytosol] | several | - | OCPOBL_28285 | -
rxn05161_c0: nonpolar-amino-acid-transporting ATPase | H2O [cytosol] + ATP [cytosol] + L-Leucine [extracellular space] → H+ [cytosol] + ADP [cytosol] + Phosphate [cytosol] + L-Leucine [cytosol] | several | 3.6.3.22 | OCPOBL_16820 | -
rxn05162_c0: D-galactose transport via ABC system | H2O [cytosol] + ATP [cytosol] + Galactose [extracellular space] → H+ [cytosol] + ADP [cytosol] + Phosphate [cytosol] + Galactose [cytosol] | several | - | OCPOBL_00525 or OCPOBL_10250 or OCPOBL_16585 | -
rxn05566_c0: D-galactose transport in via proton symport | Galactose [extracellular space] + H+ [extracellular space] ⇌ H+ [cytosol] + Galactose [cytosol] | several | - | OCPOBL_19810 | -
rxn05163_c0: putrescine transport via ABC system | H2O [cytosol] + ATP [cytosol] + Putrescine [extracellular space] → H+ [cytosol] + ADP [cytosol] + Phosphate [cytosol] + Putrescine [cytosol] | several | 3.6.3.31 | OCPOBL_04110 or OCPOBL_28795 | -
rxn05165_c0: nonpolar-amino-acid-transporting ATPase | H2O [cytosol] + ATP [cytosol] + L-Proline [extracellular space] → H+ [cytosol] + ADP [cytosol] + Phosphate [cytosol] + L-Proline [cytosol] | several | 3.6.3.22 | OCPOBL_03790 or OCPOBL_04110 or OCPOBL_04725 or OCPOBL_28195 or OCPOBL_28795 | -
rxn05221_c0: Na+/Proline-L symporter | L-Proline [extracellular space] + Na+ [extracellular space] ⇌ L-Proline [cytosol] + Na+ [cytosol] | several | - | OCPOBL_23720 or OCPOBL_28285 | -
rxn05638_c0: L-proline transport in via proton symport | L-Proline [extracellular space] + H+ [extracellular space] ⇌ H+ [cytosol] + L-Proline [cytosol] | several | - | OCPOBL_23720 or OCPOBL_28285 | -
rxn12451_c0: transport of l-proline [extraorganism-cytosol](secondary symport) | H+ [extracellular space] + L-Proline [periplasm] ⇌ H+ [cytosol] + L-Proline [cytosol] | several | - | OCPOBL_23720 or OCPOBL_28285 | -
rxn05167_c0: D-xylose transport via ABC system | H2O [cytosol] + ATP [cytosol] + Xylose [extracellular space] → H+ [cytosol] + ADP [cytosol] + Phosphate [cytosol] + Xylose [cytosol] | several | - | OCPOBL_00525 or OCPOBL_01095 or OCPOBL_16585 or OCPOBL_25915 | -
rxn05671_c0: D-xylose transport in via proton symport | Xylose [extracellular space] + H+ [extracellular space] ⇌ H+ [cytosol] + Xylose [cytosol] | several | - | OCPOBL_27175 | -
rxn05168_c0: nonpolar-amino-acid-transporting ATPase | H2O [cytosol] + ATP [cytosol] + L-Valine [extracellular space] → H+ [cytosol] + ADP [cytosol] + Phosphate [cytosol] + L-Valine [cytosol] | several | 3.6.3.22 | OCPOBL_03790 or OCPOBL_16820 | -
rxn05169_c0: ATP phosphohydrolase (polar-amino-acid-importing) | H2O [cytosol] + ATP [cytosol] + L-Threonine [extracellular space] → H+ [cytosol] + ADP [cytosol] + Phosphate [cytosol] + L-Threonine [cytosol] | several | 3.6.3.21 | OCPOBL_03790 or OCPOBL_16820 | -
rxn05172_c0: ATP phosphohydrolase (taurine-importing) | H2O [cytosol] + ATP [cytosol] + Taurine [extracellular space] → H+ [cytosol] + ADP [cytosol] + Phosphate [cytosol] + Taurine [cytosol] | several | 3.6.3.36, 3.A.1.17.- | OCPOBL_06980 or OCPOBL_11000 | -
rxn12554_c0: Taurine transport via proton symport | Taurine [extracellular space] + H+ [extracellular space] ⇌ H+ [cytosol] + Taurine [cytosol] | several | - | OCPOBL_06660 or OCPOBL_26925 | -
rxn05175_c0: spermidine transport via ABC system | H2O [cytosol] + ATP [cytosol] + Spermidine [extracellular space] → H+ [cytosol] + ADP [cytosol] + Phosphate [cytosol] + Spermidine [cytosol] | several | 3.6.3.31 | OCPOBL_04110 or OCPOBL_28795 | -
rxn05176_c0: thiosulfate transport via ABC system | H2O [cytosol] + ATP [cytosol] + H2S2O3 [extracellular space] → H+ [cytosol] + ADP [cytosol] + Phosphate [cytosol] + H2S2O3 [cytosol] | several | 3.6.3.25, 7.3.2.d | OCPOBL_28795 | -
rxn05177_c0: thiamine transport via ABC system | H2O [cytosol] + ATP [cytosol] + Thiamin [extracellular space] → H+ [cytosol] + ADP [cytosol] + Phosphate [cytosol] + Thiamin [cytosol] | several | 7.6.2.p | OCPOBL_04110 or OCPOBL_11000 or OCPOBL_19875 | -
rxn09657_c0: Thiamine transporter | Thiamin [extracellular space] + H+ [extracellular space] ⇌ H+ [cytosol] + Thiamin [cytosol] | several | - | OCPOBL_03220 or OCPOBL_11165 | -
rxn05179_c0: nonpolar-amino-acid-transporting ATPase | H2O [cytosol] + ATP [cytosol] + L-Isoleucine [extracellular space] → H+ [cytosol] + ADP [cytosol] + Phosphate [cytosol] + L-Isoleucine [cytosol] | several | 3.6.3.22 | OCPOBL_16820 | -
rxn05181_c0: Glycine betaine transport via ABC system | H2O [cytosol] + ATP [cytosol] + BET [extracellular space] → H+ [cytosol] + ADP [cytosol] + Phosphate [cytosol] + BET [cytosol] | several | 3.A.1.12.- | OCPOBL_04110 or OCPOBL_04725 or OCPOBL_28195 or OCPOBL_28795 | -
rxn05579_c0: Glycine betaine transport via proton symport, reversible | BET [extracellular space] + H+ [extracellular space] ⇌ H+ [cytosol] + BET [cytosol] | several | 2.A.1.6.- | OCPOBL_26070 or OCPOBL_28285 | -
rxn12375_c0: transport of betaine [extraorganism-cytosol](secondary symport) | H+ [extracellular space] + BET [periplasm] ⇌ H+ [cytosol] + BET [cytosol] | several | - | OCPOBL_26070 or OCPOBL_28285 | -
rxn05195_c0: ATP phosphohydrolase (ferric-ion-transporting) | H2O [cytosol] + ATP [cytosol] + fe3 [extracellular space] → H+ [cytosol] + ADP [cytosol] + Phosphate [cytosol] + fe3 [cytosol] | several | 3.6.3.30, 7.2.2.e | OCPOBL_00865 or OCPOBL_04045 or OCPOBL_04110 or OCPOBL_06210 or OCPOBL_15060 or OCPOBL_16585 or OCPOBL_17075 or OCPOBL_23135 or OCPOBL_23140 or OCPOBL_28355 or OCPOBL_28365 or OCPOBL_28795 | -
rxn05197_c0: Uracil permease | H+ [extracellular space] + Uracil [extracellular space] ⇌ H+ [cytosol] + Uracil [cytosol] | several | 2.A.40.-.- | OCPOBL_12735 | -
rxn12368_c0: transport of uracil [extraorganism-cytosol](secondary symport) | H+ [extracellular space] + Uracil [periplasm] ⇌ H+ [cytosol] + Uracil [cytosol] | several | - | OCPOBL_12735 | -
rxn05198_c0: Transport of cytidine, extracellular | H+ [extracellular space] + Cytidine [extracellular space] ⇌ H+ [cytosol] + Cytidine [cytosol] | several | - | OCPOBL_01095 | -
rxn10857_c0: cytidine transport in via sodium symport | Cytidine [extracellular space] + Na+ [extracellular space] ⇌ Cytidine [cytosol] + Na+ [cytosol] | several | - | OCPOBL_01095 | -
rxn05202_c0: Xanthine ion-coupled transport | H+ [extracellular space] + XAN [extracellular space] ⇌ H+ [cytosol] + XAN [cytosol] | several | 2.A.40.-.- | OCPOBL_14285 or OCPOBL_18705 | -
rxn12440_c0: transport of xanthine [extraorganism-cytosol](secondary symport) | H+ [extracellular space] + XAN [periplasm] ⇌ H+ [cytosol] + XAN [cytosol] | several | - | OCPOBL_14285 or OCPOBL_18705 | -
rxn05204_c0: Guanosine ion-coupled transport | H+ [extracellular space] + Guanosine [extracellular space] ⇌ H+ [cytosol] + Guanosine [cytosol] | several | - | OCPOBL_20405 | -
rxn12427_c0: transport of guanosine [extraorganism-cytosol](secondary symport) | H+ [extracellular space] + Guanosine [periplasm] ⇌ H+ [cytosol] + Guanosine [cytosol] | several | - | OCPOBL_20405 | -
rxn05207_c0: Na+/malate symporter | L-Malate [extracellular space] + 2 Na+ [extracellular space] ⇌ L-Malate [cytosol] + 2 Na+ [cytosol] | several | - | OCPOBL_03245 or OCPOBL_26890 or OCPOBL_26925 | -
rxn05605_c0: Maltose permease MAL31 | 2 H+ [extracellular space] + L-Malate [extracellular space] ⇌ 2 H+ [cytosol] + L-Malate [cytosol] | several | 2.A.56.-.- | OCPOBL_03245 or OCPOBL_26890 or OCPOBL_26925 | -
rxn12446_c0: transport of malate [extraorganism-cytosol](secondary symport) TDT family | H+ [extracellular space] + L-Malate [periplasm] ⇌ H+ [cytosol] + L-Malate [cytosol] | several | - | OCPOBL_03245 or OCPOBL_26890 or OCPOBL_26925 | -
rxn05210_c0: phosphate Na+ symporter | Phosphate [extracellular space] + 2 Na+ [extracellular space] ⇌ Phosphate [cytosol] + 2 Na+ [cytosol] | several | - | - | -
rxn05211_c0: Transport of citrate, extracellular | 3 H+ [extracellular space] + Citrate [extracellular space] ⇌ 3 H+ [cytosol] + Citrate [cytosol] | several | 2.A.1.6.- | OCPOBL_04400 or OCPOBL_10885 | -
rxn12371_c0: transport of citrate [extraorganism-cytosol](secondary symport) | H+ [extracellular space] + Citrate [periplasm] ⇌ H+ [cytosol] + Citrate [cytosol] | several | - | OCPOBL_04400 or OCPOBL_10885 | -
rxn05215_c0: Alanine-Sodium symporter | Na+ [extracellular space] + L-Alanine [extracellular space] ⇌ L-Alanine [cytosol] + Na+ [cytosol] | several | - | OCPOBL_01045 or OCPOBL_06085 or OCPOBL_15090 or OCPOBL_24315 | -
rxn05496_c0: L-alanine transport in via proton symport | H+ [extracellular space] + L-Alanine [extracellular space] ⇌ H+ [cytosol] + L-Alanine [cytosol] | several | - | OCPOBL_01045 or OCPOBL_06085 or OCPOBL_15090 or OCPOBL_24315 | -
rxn05223_c0: Biotin ABC transporter | H2O [cytosol] + ATP [cytosol] + BIOT [extracellular space] → H+ [cytosol] + ADP [cytosol] + Phosphate [cytosol] + BIOT [cytosol] | several | - | OCPOBL_12170 | -
rxn05312_c0: Inorganic phosphate transporter | Phosphate [extracellular space] + 2 H+ [extracellular space] ⇌ 2 H+ [cytosol] + Phosphate [cytosol] | several | 2.A.20.-.- | - | -
rxn05316_c0: INSt2r | H+ [extracellular space] + Inosine [extracellular space] ⇌ H+ [cytosol] + Inosine [cytosol] | several | - | OCPOBL_01095 | -
rxn12445_c0: transport of inosine [extraorganism-cytosol](secondary symport) | H+ [extracellular space] + Inosine [periplasm] ⇌ H+ [cytosol] + Inosine [cytosol] | several | - | OCPOBL_01095 | -
rxn05318_c0: ADNt2r | H+ [extracellular space] + Adenosine [extracellular space] ⇌ H+ [cytosol] + Adenosine [cytosol] | several | - | OCPOBL_01095 | -
rxn12381_c0: transport of adenosine [extraorganism-cytosol](secondary symport) | H+ [extracellular space] + Adenosine [periplasm] ⇌ H+ [cytosol] + Adenosine [cytosol] | several | - | OCPOBL_01095 | -
rxn05466_c0: Ammonia transport via diffusion | NH3 [extracellular space] ⇌ NH3 [cytosol] | several | - | OCPOBL_18955 | -
rxn05469_c0: pyruvate reversible transport via proton symport | H+ [extracellular space] + Pyruvate [extracellular space] ⇌ Pyruvate [cytosol] + H+ [cytosol] | several | - | OCPOBL_21555 or OCPOBL_21640 | -
rxn05487_c0: N-acetylneuraminate proton symport | H+ [extracellular space] + Neu5Ac [extracellular space] ⇌ H+ [cytosol] + Neu5Ac [cytosol] | several | - | OCPOBL_19810 | -
rxn05488_c0: acetate reversible transport via proton symport | H+ [extracellular space] + Acetate [extracellular space] ⇌ H+ [cytosol] + Acetate [cytosol] | several | 2.A.1.13.- | OCPOBL_26925 | -
rxn08062_c0: Na+/Acetate symport (periplasm) | Na+ [extracellular space] + Acetate [extracellular space] ⇌ Acetate [cytosol] + Na+ [cytosol] | several | - | OCPOBL_26925 | -
rxn05518_c0: cellobiose transport via PEP:Pyr PTS | Phosphoenolpyruvate [cytosol] + CELB [extracellular space] → Pyruvate [cytosol] + cellobiose 6-phoshate [cytosol] | several | - | OCPOBL_11040 | -
rxn05560_c0: D-fructose transport via PEP:Pyr PTS | Phosphoenolpyruvate [cytosol] + D-Fructose [extracellular space] → Pyruvate [cytosol] + D-fructose-1-phosphate [cytosol] | several | - | OCPOBL_17670 or OCPOBL_17680 | -
rxn05564_c0: Proline-specific permease | H+ [extracellular space] + GABA [extracellular space] ⇌ H+ [cytosol] + GABA [cytosol] | several | - | OCPOBL_25650 or OCPOBL_26070 | -
rxn12377_c0: transport of 4-aminobutyrate [extraorganism-cytosol](secondary symport) | H+ [extracellular space] + GABA [periplasm] ⇌ H+ [cytosol] + GABA [cytosol] | several | - | OCPOBL_25650 or OCPOBL_26070 | -
rxn05569_c0: D-glucosamine transport via PEP:Pyr PTS | Phosphoenolpyruvate [cytosol] + GLUM [extracellular space] → Pyruvate [cytosol] + D-Glucosamine phosphate [cytosol] | several | - | OCPOBL_11040 | -
rxn05570_c0: gamma-butyrobetaine transport in via ABC system | H2O [cytosol] + ATP [cytosol] + gamma-butyrobetaine [extracellular space] → H+ [cytosol] + ADP [cytosol] + Phosphate [cytosol] + gamma-butyrobetaine [cytosol] | several | - | OCPOBL_28285 | -
rxn05571_c0: D-gluconate transport via proton symport, reversible | H+ [extracellular space] + GLCN [extracellular space] ⇌ H+ [cytosol] + GLCN [cytosol] | several | - | OCPOBL_03245 or OCPOBL_18325 | -
rxn05573_c0: D-glucose transport in via proton symport | D-Glucose [extracellular space] + H+ [extracellular space] → H+ [cytosol] + D-Glucose [cytosol] | several | - | OCPOBL_19810 | -
rxn05582_c0: glycine transport in/out via proton symport | Glycine [extracellular space] + H+ [extracellular space] ⇌ H+ [cytosol] + Glycine [cytosol] | several | 2.A.3.1.- | OCPOBL_01045 or OCPOBL_06085 or OCPOBL_26070 or OCPOBL_28285 | -
rxn08661_c0: glycine transport in via sodium symport (periplasm) | Glycine [extracellular space] + Na+ [extracellular space] ⇌ Glycine [cytosol] + Na+ [cytosol] | several | - | OCPOBL_01045 or OCPOBL_06085 or OCPOBL_26070 or OCPOBL_28285 | -
rxn05593_c0: Myo-inositol transporter 1 | H+ [extracellular space] + L-Inositol [extracellular space] ⇌ H+ [cytosol] + L-Inositol [cytosol] | several | - | OCPOBL_19810 | -
rxn08752_c0: Na+/myo-inositol symporter (periplasm) | Na+ [extracellular space] + L-Inositol [extracellular space] ⇌ L-Inositol [cytosol] + Na+ [cytosol] | several | - | OCPOBL_19810 | -
rxn05595_c0: potassium irreversible transport via proton symporter | H+ [cytosol] + K+ [extracellular space] ⇌ H+ [extracellular space] + K+ [cytosol] | several | 2.A.37.-.- | OCPOBL_04770 or OCPOBL_11080 or OCPOBL_13935 or OCPOBL_14590 or OCPOBL_20375 or OCPOBL_26925 or OCPOBL_28285 | -
rxn05617_c0: mannitol transport via PEP:Pyr PTS | Phosphoenolpyruvate [cytosol] + D-Mannitol [extracellular space] → Pyruvate [cytosol] + D-mannitol-1-phosphate [cytosol] | several | - | OCPOBL_17680 | -
rxn05622_c0: Na(+)-transporting ATPase | H2O [cytosol] + ATP [cytosol] + Na+ [cytosol] → H+ [cytosol] + ADP [cytosol] + Phosphate [cytosol] + Na+ [extracellular space] | several | 3.6.3.7, 7.2.2.1, 7.2.2.3 | OCPOBL_03660 or OCPOBL_06160 or OCPOBL_06165 or OCPOBL_06230 or OCPOBL_09845 or OCPOBL_16515 or OCPOBL_17935 or OCPOBL_21770 or OCPOBL_25865 or OCPOBL_28795 | -
rxn05634_c0: propionate transp or t in via proton symp or t | H+ [extracellular space] + Propionate [extracellular space] ⇌ H+ [cytosol] + Propionate [cytosol] | several | 2.A.20.-.- | OCPOBL_18325 | -
rxn09171_c0: Na+/Propionate symporter (periplasm) | Na+ [extracellular space] + Propionate [extracellular space] ⇌ Na+ [cytosol] + Propionate [cytosol] | several | - | OCPOBL_18325 | -
rxn05635_c0: diphosphate transport in via ABC system | H2O [cytosol] + ATP [cytosol] + PPi [extracellular space] → H+ [cytosol] + ADP [cytosol] + Phosphate [cytosol] + PPi [cytosol] | several | - | OCPOBL_03660 | -
rxn05643_c0: Raffinose transport in via proton symport | H+ [extracellular space] + Melitose [extracellular space] ⇌ H+ [cytosol] + Melitose [cytosol] | several | - | OCPOBL_00570 | -
rxn05646_c0: L-rhamnose transport via proton symport | H+ [extracellular space] + L-Rhamnose [extracellular space] ⇌ H+ [cytosol] + L-Rhamnose [cytosol] | several | - | OCPOBL_28170 | -
rxn05663_c0: L-tryptophan transport in via proton symport | H+ [extracellular space] + L-Tryptophan [extracellular space] ⇌ H+ [cytosol] + L-Tryptophan [cytosol] | several | 2.A.3.1.- | OCPOBL_26070 | -
rxn05680_c0: Xanthosine transport via proton symport | H+ [extracellular space] + Xanthosine [extracellular space] ⇌ H+ [cytosol] + Xanthosine [cytosol] | several | - | OCPOBL_01095 | -
rxn05681_c0: 2-dehydro-3-deoxy-D-gluconate transport via proton symport, reversible | H+ [extracellular space] + 2-keto-3-deoxygluconate [extracellular space] ⇌ H+ [cytosol] + 2-keto-3-deoxygluconate [cytosol] | several | - | OCPOBL_13290 | -
rxn05683_c0: Butyrate transport via proton symport, reversible | H+ [extracellular space] + Butyrate [extracellular space] ⇌ H+ [cytosol] + Butyrate [cytosol] | several | - | OCPOBL_18325 | -
rxn05691_c0: L-fucose transport via proton symport | H+ [extracellular space] + L-Fucose [extracellular space] ⇌ H+ [cytosol] + L-Fucose [cytosol] | several | - | OCPOBL_16585 | -
rxn08097_c0: L-alanine transport via ABC system (periplasm) | H2O [cytosol] + ATP [cytosol] + L-Alanine [extracellular space] → H+ [cytosol] + ADP [cytosol] + Phosphate [cytosol] + L-Alanine [cytosol] | several | 3.6.3.22 | OCPOBL_03790 or OCPOBL_11170 or OCPOBL_11175 or OCPOBL_16820 or OCPOBL_28795 | -
rxn08233_c0: Chloride/proton antiport | H+ [cytosol] + 2 Cl- [extracellular space] ⇌ H+ [extracellular space] + 2 Cl- [cytosol] | several | - | OCPOBL_03220 or OCPOBL_04400 or OCPOBL_06465 or OCPOBL_10885 or OCPOBL_11165 or OCPOBL_16460 or OCPOBL_26070 | -
rxn08262_c0: L-carnitine outward transport (H+ antiport) | H+ [extracellular space] + Carnitine [extracellular space] ⇌ H+ [cytosol] + Carnitine [cytosol] | several | - | OCPOBL_28285 | -
rxn12364_c0: transport of l-carnitine [extraorganism-cytosol](secondary symport) | H+ [extracellular space] + Carnitine [periplasm] ⇌ H+ [cytosol] + Carnitine [cytosol] | several | - | OCPOBL_28285 | -
rxn08278_c0: Cyanate transport via proton symport (periplasm) | H+ [extracellular space] + Cyanate [extracellular space] ⇌ H+ [cytosol] + Cyanate [cytosol] | several | - | OCPOBL_18190 | -
rxn08323_c0: deoxyguanosine transport in via proton symport (periplasm) | H+ [extracellular space] + Deoxyguanosine [extracellular space] ⇌ H+ [cytosol] + Deoxyguanosine [cytosol] | several | - | OCPOBL_01095 | -
rxn08350_c0: D-lactate transport via proton symport (periplasm) | H+ [extracellular space] + D-Lactate [extracellular space] ⇌ H+ [cytosol] + D-Lactate [cytosol] | several | - | OCPOBL_26890 | -
rxn12366_c0: transport of d-lactate [extraorganism-cytosol](secondary symport) | H+ [extracellular space] + D-Lactate [periplasm] ⇌ H+ [cytosol] + D-Lactate [cytosol] | several | - | OCPOBL_26890 | -
rxn08535_c0: Fructose transport via PEP:Pyr PTS (f6p generating) (periplasm) | Phosphoenolpyruvate [cytosol] + D-Fructose [extracellular space] → Pyruvate [cytosol] + D-fructose-6-phosphate [cytosol] | several | - | OCPOBL_17670 or OCPOBL_17680 | -
rxn08578_c0: D-galactonate transport via proton symport (periplasm) | H+ [extracellular space] + D-Galactonate [extracellular space] ⇌ H+ [cytosol] + D-Galactonate [cytosol] | several | - | OCPOBL_03245 | -
rxn08715_c0: Mercury (Hg+2) ABC transporter (periplasm) | H2O [cytosol] + ATP [cytosol] + Hg2+ [cytosol] → H+ [cytosol] + ADP [cytosol] + Phosphate [cytosol] + Hg2+ [extracellular space] | several | - | OCPOBL_13920 or OCPOBL_17085 | -
rxn08762_c0: K(+)-importing ATPase | H2O [cytosol] + ATP [cytosol] + K+ [extracellular space] → H+ [cytosol] + ADP [cytosol] + Phosphate [cytosol] + K+ [cytosol] | several | 3.6.3.10, 3.6.3.12, 7.2.2.d | OCPOBL_14135 or OCPOBL_17935 or OCPOBL_21770 or OCPOBL_26625 | -
rxn08877_c0: maltotetraose transport via ABC system (periplasm) | H2O [cytosol] + ATP [cytosol] + Maltotetraose [extracellular space] → H+ [cytosol] + ADP [cytosol] + Phosphate [cytosol] + Maltotetraose [cytosol] | several | 3.6.3.18, 7.5.2.1 | OCPOBL_16585 | -
rxn08924_c0: Mg2+-importing ATPase | H2O [cytosol] + ATP [cytosol] + Mg [extracellular space] → H+ [cytosol] + ADP [cytosol] + Phosphate [cytosol] + Mg [cytosol] | several | 3.6.3.2, 7.2.2.m | OCPOBL_17935 or OCPOBL_21770 or OCPOBL_26625 | -
rxn09673_c0: maltose transport in via proton symport | Maltose [extracellular space] + H+ [extracellular space] ⇌ H+ [cytosol] + Maltose [cytosol] | several | - | OCPOBL_02305 or OCPOBL_04110 or OCPOBL_09780 or OCPOBL_10250 or OCPOBL_16585 or OCPOBL_20000 | -
rxn10344_c0: Lead (Pb+2) ABC transporter | H2O [cytosol] + ATP [cytosol] + Pb [cytosol] → H+ [cytosol] + ADP [cytosol] + Phosphate [cytosol] + Pb [extracellular space] | several | - | OCPOBL_13920 or OCPOBL_17075 or OCPOBL_17085 | -
rxn10558_c0: H+/K+ gastric/non-gastric P-ATPase and ABC ATPase | H2O [cytosol] + ATP [cytosol] + K+ [extracellular space] → ADP [cytosol] + Phosphate [cytosol] + H+ [extracellular space] + K+ [cytosol] | several | - | OCPOBL_14135 or OCPOBL_17935 or OCPOBL_21770 or OCPOBL_26625 | -
rxn10578_c0: Na+/K+-exchanging ATPase | H2O [cytosol] + ATP [cytosol] + Na+ [cytosol] + K+ [extracellular space] → H+ [cytosol] + ADP [cytosol] + Phosphate [cytosol] + Na+ [extracellular space] + K+ [cytosol] | several | - | OCPOBL_14135 or OCPOBL_17935 or OCPOBL_21770 or OCPOBL_26625 | -
rxn10820_c0: potassium sodium antiporter | Na+ [extracellular space] + K+ [cytosol] ⇌ Na+ [cytosol] + K+ [extracellular space] | several | - | OCPOBL_04770 or OCPOBL_11080 or OCPOBL_13935 or OCPOBL_14590 or OCPOBL_20375 or OCPOBL_26925 or OCPOBL_28285 | -
rxn10822_c0: L-arabinose transport via ABC system | H2O [cytosol] + ATP [cytosol] + D-Arabinose [extracellular space] → H+ [cytosol] + ADP [cytosol] + Phosphate [cytosol] + D-Arabinose [cytosol] | several | - | OCPOBL_00525 or OCPOBL_01095 or OCPOBL_16585 or OCPOBL_25915 | -
rxn12574_c0: D-Arabinose transport via proton symport | H+ [extracellular space] + D-Arabinose [extracellular space] ⇌ H+ [cytosol] + D-Arabinose [cytosol] | several | - | OCPOBL_19810 | -
rxn10832_c0: CoA transporter | CoA [extracellular space] ⇌ CoA [cytosol] | several | - | - | -
rxn10833_c0: ATP phosphohydrolase (disaccharide-importing) | H2O [cytosol] + ATP [cytosol] + Maltoheptaose [extracellular space] → H+ [cytosol] + ADP [cytosol] + Phosphate [cytosol] + Maltoheptaose [cytosol] | several | 3.6.3.18 | OCPOBL_16585 | -